Pathway: Glycerophospholipid metabolism - Ornithobacterium rhinotracheale ORT-UMN 88
KEGG pathway ori00564
Organism: Ornithobacterium rhinotracheale ORT-UMN 88 (Prokaryotes > Bacteria > Bacteroidota > Ornithobacterium)
Genes are placed on KEGG's reference pathway by orthology. The organism may not use every step.
Class: Metabolism > Lipid metabolism

## Phosphatidylethanolamine (PE) biosynthesis, PA => PS => PE (module M00093, complete in this genome)
1) Phosphatidate => CDP-diacylglycerol. CTP + Phosphatidate <=> Diphosphate + CDP-diacylglycerol (R01799, EC 2.7.7.41). Catalysed by phosphatidate cytidylyltransferase: Q785_11820.
2) CDP-diacylglycerol => Phosphatidylserine. CDP-diacylglycerol + L-Serine <=> CMP + Phosphatidylserine (R01800, EC 2.7.8.8). Catalysed by CDP-diacylglycerol---serine O-phosphatidyltransferase: Q785_09620.
3) Phosphatidylserine => Phosphatidylethanolamine. Phosphatidylserine <=> Phosphatidylethanolamine + CO2 (R02055, EC 4.1.1.65). Catalysed by phosphatidylserine decarboxylase: Q785_05400, Q785_11825.

## Further reactions
1,2-Diacyl-sn-glycerol => Phosphatidate. ATP + 1,2-Diacyl-sn-glycerol <=> ADP + Phosphatidate (R02240, EC 2.7.1.107). Catalysed by diacylglycerol kinase (ATP): Q785_01355.
sn-Glycero-3-phosphocholine => sn-Glycerol 3-phosphate + Choline. sn-Glycero-3-phosphocholine + H2O <=> Choline + sn-Glycerol 3-phosphate (R01030, EC 3.1.4.46). Catalysed by glycerophosphoryl diester phosphodiesterase: Q785_08970.
sn-Glycerol 3-phosphate <=> Glycerone phosphate. sn-Glycerol 3-phosphate + NAD+ <=> Glycerone phosphate + NADH + H+ (R00842, EC 1.1.1.94). Catalysed by glycerol-3-phosphate dehydrogenase (NAD(P)+): Q785_08505.
1-Acyl-sn-glycerol 3-phosphate => Phosphatidate. Phosphatidate + CoA <=> 1-Acyl-sn-glycerol 3-phosphate + Acyl-CoA (R02241, EC 2.3.1.51). Catalysed by 1-acyl-sn-glycerol-3-phosphate acyltransferase: Q785_07695.
sn-Glycerol 3-phosphate <=> Glycerone phosphate. sn-Glycerol 3-phosphate + NADP+ <=> Glycerone phosphate + NADPH + H+ (R00844, EC 1.1.1.94). Catalysed by glycerol-3-phosphate dehydrogenase (NAD(P)+): Q785_08505.
sn-Glycero-3-phosphoethanolamine => Ethanolamine + sn-Glycerol 3-phosphate. sn-Glycero-3-phosphoethanolamine + H2O <=> Ethanolamine + sn-Glycerol 3-phosphate (R01470, EC 3.1.4.46). Catalysed by glycerophosphoryl diester phosphodiesterase: Q785_08970.

## Modules complete in this genome
Phosphatidylethanolamine (PE) biosynthesis, PA => PS => PE (M00093)
